Citrate cycle (TCA cycle) in Dyella jiangningensis
Subsystem of KBase model GCF_000632805.1, a genome-scale metabolic model of Dyella jiangningensis. It holds 12 reactions and 15 genes.
The model file names no subsystems; reactions are grouped by the subsystem or pathway that their identifiers have in BiGG, VMH, KEGG or MetaCyc, so a group may be only a fragment of its pathway.

1. (S)-malate:NAD+ oxidoreductase, EC 1.1.1.299, 1.1.1.37
   NAD + L-Malate <=> NADH + Oxaloacetate + H+  (cytosol)
   Genes: CH75_RS12125
   KEGG R00342

2. acetyl-CoA:oxaloacetate C-acetyltransferase (thioester-hydrolysing), EC 2.3.3.1, 2.3.3.16, 2.3.3.3
   H2O + Acetyl-CoA + Oxaloacetate => CoA + H+ + Citrate  (cytosol)
   Genes: CH75_RS22635 and CH75_RS00145 and CH75_RS12100
   KEGG R00351

3. citrate hydro-lyase (cis-aconitate-forming), EC 4.2.1.3, 4.2.1.4
   Citrate <=> H2O + cis-Aconitate  (cytosol)
   Genes: CH75_RS06655 or CH75_RS06650
   KEGG R01325

4. isocitrate hydro-lyase (cis-aconitate-forming), EC 4.2.1.3
   Isocitrate <=> H2O + cis-Aconitate  (cytosol)
   Genes: CH75_RS06655 or CH75_RS06650
   KEGG R01900

5. Succinate:CoA ligase (ADP-forming), EC 6.2.1.5
   ATP + CoA + Succinate <=> ADP + Phosphate + Succinyl-CoA  (cytosol)
   Genes: CH75_RS15585 and CH75_RS08025 and CH75_RS15580
   KEGG R00405

6. succinyl-CoA:enzyme N6-(dihydrolipoyl)lysine S-succinyltransferase, EC 2.3.1.61
   Succinyl-CoA + Dihydrolipoamide <=> CoA + S-Succinyldihydrolipoamide  (cytosol)
   Genes: CH75_RS05395
   KEGG R02570

7. 3-Carboxy-1-hydroxypropyl-ThPP:lipoamde, EC 1.2.4.2
   Lipoamide + 3-Carboxy-1-hydroxypropyl-ThPP <=> TPP + S-Succinyldihydrolipoamide  (cytosol)
   Genes: CH75_RS05400
   KEGG R03316

8. 2-Oxoglutarate:Thiamin diphosphate 2-oxidoreductase(decarboxylating, EC 1.2.4.2
   2-Oxoglutarate + TPP + H+ => CO2 + 3-Carboxy-1-hydroxypropyl-ThPP  (cytosol)
   Genes: CH75_RS05400
   KEGG R00621

9. Isocitrate:NAD+ oxidoreductase (decarboxylating), EC 1.1.1.286, 1.1.1.41
   NAD + Isocitrate => NADH + CO2 + 2-Oxoglutarate  (cytosol)
   Genes: CH75_RS04060
   KEGG R00709

10. (S)-malate hydro-lyase (fumarate-forming), EC 4.2.1.2
   L-Malate <=> H2O + Fumarate  (cytosol)
   Genes: CH75_RS01900 or CH75_RS05465
   KEGG R01082

11. Isocitrate:NADP+ oxidoreductase (decarboxylating), EC 1.1.1.42
   NADP + Isocitrate <=> NADPH + H+ + Oxalosuccinate  (cytosol)
   Genes: CH75_RS17875
   KEGG R01899

12. oxalosuccinate carboxy-lyase (2-oxoglutarate-forming), EC 1.1.1.42, 4.1.1.-
   H+ + Oxalosuccinate => CO2 + 2-Oxoglutarate  (cytosol)
   Genes: CH75_RS17875
   KEGG R00268